4A10 (sirno/niche_expansion_data): ATP-driven transport
Organism: an organism or community that the file does not name
3 reactions and 11 genes.
The model file names no subsystems; reactions are grouped by the subsystem or pathway that their identifiers have in BiGG, VMH, KEGG or MetaCyc, so a group may be only a fragment of its pathway.

1. L-arginine transport via ABC system, EC 3.6.3.21
   ATP [cytosol] + H2O [cytosol] + L-Arginine [extracellular space] -> ADP [cytosol] + L-Arginine [cytosol] + H+ [cytosol] + Phosphate [cytosol]
   Genes: SEED_fig_1060_7_peg_1377 or SEED_fig_1060_7_peg_3684 or (SEED_fig_1060_7_peg_1375 and SEED_fig_1060_7_peg_1378)

2. L-lysine transport via ABC system, EC 3.6.3.21
   ATP [cytosol] + H2O [cytosol] + L-Lysine [extracellular space] -> ADP [cytosol] + H+ [cytosol] + L-Lysine [cytosol] + Phosphate [cytosol]
   Genes: SEED_fig_1060_7_peg_1375 and SEED_fig_1060_7_peg_1378

3. L-threonine transport via ABC system
   ATP [cytosol] + H2O [cytosol] + L-Threonine [extracellular space] -> ADP [cytosol] + H+ [cytosol] + Phosphate [cytosol] + L-Threonine [cytosol]
   Genes: (SEED_fig_1060_7_peg_1280 and SEED_fig_1060_7_peg_2312 and SEED_fig_1060_7_peg_234 and SEED_fig_1060_7_peg_240) or (SEED_fig_1060_7_peg_1283 and SEED_fig_1060_7_peg_2016 and SEED_fig_1060_7_peg_2312 and SEED_fig_1060_7_peg_2313)